Naphthalene degradation in Bacillus cereus VD021
Subsystem of AGORA2 Bacillus cereus VD021, a genome-scale metabolic model of Bacillus cereus VD021, version 2.01. It holds 5 reactions and 5 genes.

reaction | equation | compartment | EC | gene rule | PMID
HSNOOX: salicylate,NADH:oxygen oxidoreductase | 4-Hydroxymethylsalicylate + 2 H+ + NADH + O2 → 4-Hydroxymethylcatechol + CO2 + H2O + NAD+ | cytosol | 1.14.13.1 | IIC_RS17685 | -
MCREAOOX: salicylate,NADH:oxygen oxidoreductase | 2 H+ + m-Cresotic acid + NADH + O2 → 4-Methylcatechol + CO2 + H2O + NAD+ | cytosol | 1.14.13.1 | IIC_RS17685 | -
NP2MSUCCS: Spore photoproduct lyase (EC 4.1.99.-) | 2-Methylnaphthalene + Fumarate → Naphthyl-2-methyl-succinic acid | cytosol | 4.1.99.- | WP_002015042.1 or IIC_RS01255 | -
SNCOAT: Acetyl-CoA:acetoacetyl-CoA transferase, alpha subunit (EC 2.8.3.8) | Naphthyl-2-methyl-succinic acid + Succinyl-CoA ⇌ Naphthyl-2-methyl-succinyl-CoA + Succinate | cytosol | 2.8.3.- | IIC_RS17230 and IIC_RS17235 | -
SNOOX: salicylate,NADH:oxygen oxidoreductase | 3-Methylsalicylate + 2 H+ + NADH + O2 → 3-Methylcatechol + CO2 + H2O + NAD+ | cytosol | 1.14.13.1 | IIC_RS17685 | -